Pseudomonas_E_qingdaonensis_S5_bc5_testmultiplegenomes (TheMEMOLab/SalmonMicrobialGenomeAtlas_SMGA): Transport (part 2 of 2)
Organism: an organism or community that the file does not name
159 reactions and 315 genes.
The model file names no subsystems; reactions are grouped by the subsystem or pathway that their identifiers have in BiGG, VMH, KEGG or MetaCyc, so a group may be only a fragment of its pathway.

82. calcium transport inout via proton antiporter (R_rxn05514), EC 2.A.19.-.-
   H+ [extracellular space] + Calcium [cytosol] <-> H+ [cytosol] + Calcium [extracellular space]
   Genes: Pseudomonas_E_qingdaonensis_S5_bc5__testmultiplegenomes.RAST.CDS.6051

83. Cadmium translocating P type ATPase (R_rxn05516), EC 3.6.3.3, 3.6.3.46, 3.A.3.-.-
   ATP [cytosol] + H2O [cytosol] + Cadmium [cytosol] -> H+ [cytosol] + ADP [cytosol] + Phosphate [cytosol] + Cadmium [extracellular space]
   Genes: Pseudomonas_E_qingdaonensis_S5_bc5__testmultiplegenomes.RAST.CDS.6040 or Pseudomonas_E_qingdaonensis_S5_bc5__testmultiplegenomes.RAST.CDS.5278 or Pseudomonas_E_qingdaonensis_S5_bc5__testmultiplegenomes.RAST.CDS.6041 or Pseudomonas_E_qingdaonensis_S5_bc5__testmultiplegenomes.RAST.CDS.4859 or Pseudomonas_E_qingdaonensis_S5_bc5__testmultiplegenomes.RAST.CDS.5250 or Pseudomonas_E_qingdaonensis_S5_bc5__testmultiplegenomes.RAST.CDS.4858 or Pseudomonas_E_qingdaonensis_S5_bc5__testmultiplegenomes.RAST.CDS.5279

84. cadminum transport out via antiport (R_rxn05517)
   H+ [extracellular space] + Potassium [extracellular space] + Cadmium [cytosol] <-> H+ [cytosol] + Cadmium [extracellular space] + Potassium [cytosol]
   Genes: Pseudomonas_E_qingdaonensis_S5_bc5__testmultiplegenomes.RAST.CDS.5261

85. TRANS RXN 187ce (R_rxn05206), EC 1.A.1.-.-
   Potassium [cytosol] -> Potassium [extracellular space]
   Genes: Pseudomonas_E_qingdaonensis_S5_bc5__testmultiplegenomes.RAST.CDS.995 or Pseudomonas_E_qingdaonensis_S5_bc5__testmultiplegenomes.RAST.CDS.3524 or Pseudomonas_E_qingdaonensis_S5_bc5__testmultiplegenomes.RAST.CDS.994

86. ZN2t4 (R_rxn05315)
   H+ [extracellular space] + Potassium [extracellular space] + Zinc [cytosol] <-> H+ [cytosol] + Zinc [extracellular space] + Potassium [cytosol]
   Genes: Pseudomonas_E_qingdaonensis_S5_bc5__testmultiplegenomes.RAST.CDS.5261

87. TRANS RXN 3ce (R_rxn05595), EC 2.A.37.-.-
   H+ [extracellular space] + Potassium [extracellular space] <-> H+ [cytosol] + Potassium [cytosol]
   Genes: (Pseudomonas_E_qingdaonensis_S5_bc5__testmultiplegenomes.RAST.CDS.5313 or Pseudomonas_E_qingdaonensis_S5_bc5__testmultiplegenomes.RAST.CDS.5314 or Pseudomonas_E_qingdaonensis_S5_bc5__testmultiplegenomes.RAST.CDS.5312) or Pseudomonas_E_qingdaonensis_S5_bc5__testmultiplegenomes.RAST.CDS.634 or Pseudomonas_E_qingdaonensis_S5_bc5__testmultiplegenomes.RAST.CDS.811

88. zinc transport via ABC system (R_rxn05150), EC 3.A.1.15.-, 7.2.2.s
   ATP [cytosol] + H2O [cytosol] + Zinc [extracellular space] -> H+ [cytosol] + ADP [cytosol] + Phosphate [cytosol] + Zinc [cytosol]
   Genes: (Pseudomonas_E_qingdaonensis_S5_bc5__testmultiplegenomes.RAST.CDS.5376 or Pseudomonas_E_qingdaonensis_S5_bc5__testmultiplegenomes.RAST.CDS.5377) or Pseudomonas_E_qingdaonensis_S5_bc5__testmultiplegenomes.RAST.CDS.5373 or Pseudomonas_E_qingdaonensis_S5_bc5__testmultiplegenomes.RAST.CDS.5374

89. K plus importing ATPase (R_rxn08762), EC 3.6.3.10, 3.6.3.12, 7.2.2.d
   ATP [cytosol] + H2O [cytosol] + Potassium [extracellular space] -> H+ [cytosol] + ADP [cytosol] + Phosphate [cytosol] + Potassium [cytosol]
   Genes: (Pseudomonas_E_qingdaonensis_S5_bc5__testmultiplegenomes.RAST.CDS.1223 or Pseudomonas_E_qingdaonensis_S5_bc5__testmultiplegenomes.RAST.CDS.1224) or Pseudomonas_E_qingdaonensis_S5_bc5__testmultiplegenomes.RAST.CDS.1225 or Pseudomonas_E_qingdaonensis_S5_bc5__testmultiplegenomes.RAST.CDS.1222

90. TRANS RXN 199ce (R_rxn05527)
   Cytosine [extracellular space] + H+ [extracellular space] <-> H+ [cytosol] + Cytosine [cytosol]
   Genes: (Pseudomonas_E_qingdaonensis_S5_bc5__testmultiplegenomes.RAST.CDS.4731 or Pseudomonas_E_qingdaonensis_S5_bc5__testmultiplegenomes.RAST.CDS.1719 or Pseudomonas_E_qingdaonensis_S5_bc5__testmultiplegenomes.RAST.CDS.4730) or Pseudomonas_E_qingdaonensis_S5_bc5__testmultiplegenomes.RAST.CDS.1981

91. oligopeptide transporting ATPase (R_rxn05539), EC 3.6.3.23, 3.A.1.5.-
   ATP [cytosol] + H2O [cytosol] + Cys Gly [extracellular space] -> H+ [cytosol] + ADP [cytosol] + Phosphate [cytosol] + Cys Gly [cytosol]
   Genes: Pseudomonas_E_qingdaonensis_S5_bc5__testmultiplegenomes.RAST.CDS.166 or Pseudomonas_E_qingdaonensis_S5_bc5__testmultiplegenomes.RAST.CDS.163 or (Pseudomonas_E_qingdaonensis_S5_bc5__testmultiplegenomes.RAST.CDS.171 or Pseudomonas_E_qingdaonensis_S5_bc5__testmultiplegenomes.RAST.CDS.168 or Pseudomonas_E_qingdaonensis_S5_bc5__testmultiplegenomes.RAST.CDS.170 or Pseudomonas_E_qingdaonensis_S5_bc5__testmultiplegenomes.RAST.CDS.172 or Pseudomonas_E_qingdaonensis_S5_bc5__testmultiplegenomes.RAST.CDS.173) or Pseudomonas_E_qingdaonensis_S5_bc5__testmultiplegenomes.RAST.CDS.167 or (Pseudomonas_E_qingdaonensis_S5_bc5__testmultiplegenomes.RAST.CDS.165 or Pseudomonas_E_qingdaonensis_S5_bc5__testmultiplegenomes.RAST.CDS.164)

92. ethanolamine transport inout via proton symport (R_rxn05551), EC 2.A.3.5.-
   Ethanolamine [extracellular space] + H+ [extracellular space] <-> H+ [cytosol] + Ethanolamine [cytosol]
   Genes: Pseudomonas_E_qingdaonensis_S5_bc5__testmultiplegenomes.RAST.CDS.4418 or Pseudomonas_E_qingdaonensis_S5_bc5__testmultiplegenomes.RAST.CDS.4419

93. ethanesulfonate transport via ABC system (R_rxn05552)
   ATP [cytosol] + H2O [cytosol] + Ethanesulfonate [extracellular space] -> H+ [cytosol] + ADP [cytosol] + Phosphate [cytosol] + Ethanesulfonate [cytosol]
   Genes: (Pseudomonas_E_qingdaonensis_S5_bc5__testmultiplegenomes.RAST.CDS.5542 or Pseudomonas_E_qingdaonensis_S5_bc5__testmultiplegenomes.RAST.CDS.5541) or ((Pseudomonas_E_qingdaonensis_S5_bc5__testmultiplegenomes.RAST.CDS.3906 or Pseudomonas_E_qingdaonensis_S5_bc5__testmultiplegenomes.RAST.CDS.2419 or Pseudomonas_E_qingdaonensis_S5_bc5__testmultiplegenomes.RAST.CDS.1395) and (Pseudomonas_E_qingdaonensis_S5_bc5__testmultiplegenomes.RAST.CDS.3907 or Pseudomonas_E_qingdaonensis_S5_bc5__testmultiplegenomes.RAST.CDS.4434)) or Pseudomonas_E_qingdaonensis_S5_bc5__testmultiplegenomes.RAST.CDS.5546 or Pseudomonas_E_qingdaonensis_S5_bc5__testmultiplegenomes.RAST.CDS.5547

94. Transport of dicarboxylates extracellular (R_rxn05561), EC 2.A.56.-.-
   Fumarate [extracellular space] + H+ [extracellular space] <-> H+ [cytosol] + Fumarate [cytosol]
   Genes: Pseudomonas_E_qingdaonensis_S5_bc5__testmultiplegenomes.RAST.CDS.3631 or Pseudomonas_E_qingdaonensis_S5_bc5__testmultiplegenomes.RAST.CDS.3085

95. Proline specific permease (R_rxn05564)
   4-Aminobutanoate [extracellular space] + H+ [extracellular space] <-> H+ [cytosol] + 4-Aminobutanoate [cytosol]
   Genes: Pseudomonas_E_qingdaonensis_S5_bc5__testmultiplegenomes.RAST.CDS.1481 or Pseudomonas_E_qingdaonensis_S5_bc5__testmultiplegenomes.RAST.CDS.2967 or Pseudomonas_E_qingdaonensis_S5_bc5__testmultiplegenomes.RAST.CDS.2968 or Pseudomonas_E_qingdaonensis_S5_bc5__testmultiplegenomes.RAST.CDS.2524

96. TRANS RXNBWI 115637cemaizeexpGLY (R_rxn05582), EC 2.A.3.1.-
   Glycine [extracellular space] + H+ [extracellular space] <-> H+ [cytosol] + Glycine [cytosol]
   Genes: Pseudomonas_E_qingdaonensis_S5_bc5__testmultiplegenomes.RAST.CDS.5946

97. hexanesulfonate transport via ABC system (R_rxn05585)
   ATP [cytosol] + H2O [cytosol] + Hexanesulfonate [extracellular space] -> H+ [cytosol] + ADP [cytosol] + Phosphate [cytosol] + Hexanesulfonate [cytosol]
   Genes: (Pseudomonas_E_qingdaonensis_S5_bc5__testmultiplegenomes.RAST.CDS.5541 or Pseudomonas_E_qingdaonensis_S5_bc5__testmultiplegenomes.RAST.CDS.5542) or ((Pseudomonas_E_qingdaonensis_S5_bc5__testmultiplegenomes.RAST.CDS.1395 or Pseudomonas_E_qingdaonensis_S5_bc5__testmultiplegenomes.RAST.CDS.3906 or Pseudomonas_E_qingdaonensis_S5_bc5__testmultiplegenomes.RAST.CDS.2419) and (Pseudomonas_E_qingdaonensis_S5_bc5__testmultiplegenomes.RAST.CDS.3907 or Pseudomonas_E_qingdaonensis_S5_bc5__testmultiplegenomes.RAST.CDS.4434)) or Pseudomonas_E_qingdaonensis_S5_bc5__testmultiplegenomes.RAST.CDS.5546 or Pseudomonas_E_qingdaonensis_S5_bc5__testmultiplegenomes.RAST.CDS.5547

98. Isethionate transport via ABC system (R_rxn05594)
   ATP [cytosol] + H2O [cytosol] + Isethionic acid [extracellular space] -> H+ [cytosol] + ADP [cytosol] + Phosphate [cytosol] + Isethionic acid [cytosol]
   Genes: (Pseudomonas_E_qingdaonensis_S5_bc5__testmultiplegenomes.RAST.CDS.5541 or Pseudomonas_E_qingdaonensis_S5_bc5__testmultiplegenomes.RAST.CDS.5542) or ((Pseudomonas_E_qingdaonensis_S5_bc5__testmultiplegenomes.RAST.CDS.1395 or Pseudomonas_E_qingdaonensis_S5_bc5__testmultiplegenomes.RAST.CDS.3906 or Pseudomonas_E_qingdaonensis_S5_bc5__testmultiplegenomes.RAST.CDS.2419) and (Pseudomonas_E_qingdaonensis_S5_bc5__testmultiplegenomes.RAST.CDS.4434 or Pseudomonas_E_qingdaonensis_S5_bc5__testmultiplegenomes.RAST.CDS.3907)) or Pseudomonas_E_qingdaonensis_S5_bc5__testmultiplegenomes.RAST.CDS.5546 or Pseudomonas_E_qingdaonensis_S5_bc5__testmultiplegenomes.RAST.CDS.5547

99. cysteate transport via ABC system (R_rxn05599)
   ATP [cytosol] + H2O [cytosol] + L-Cysteate [extracellular space] -> H+ [cytosol] + ADP [cytosol] + Phosphate [cytosol] + L-Cysteate [cytosol]
   Genes: (Pseudomonas_E_qingdaonensis_S5_bc5__testmultiplegenomes.RAST.CDS.2419 or Pseudomonas_E_qingdaonensis_S5_bc5__testmultiplegenomes.RAST.CDS.3906 or Pseudomonas_E_qingdaonensis_S5_bc5__testmultiplegenomes.RAST.CDS.1395) and (Pseudomonas_E_qingdaonensis_S5_bc5__testmultiplegenomes.RAST.CDS.4434 or Pseudomonas_E_qingdaonensis_S5_bc5__testmultiplegenomes.RAST.CDS.3907)

100. L lactate reversible transport via proton symport (R_rxn05602)
   H+ [extracellular space] + L-Lactate [extracellular space] <-> H+ [cytosol] + L-Lactate [cytosol]
   Genes: Pseudomonas_E_qingdaonensis_S5_bc5__testmultiplegenomes.RAST.CDS.2385 or Pseudomonas_E_qingdaonensis_S5_bc5__testmultiplegenomes.RAST.CDS.4299 or Pseudomonas_E_qingdaonensis_S5_bc5__testmultiplegenomes.RAST.CDS.2384

101. D malate transport in via proton symport (R_rxn05603)
   H+ [extracellular space] + D-Malate [extracellular space] <-> H+ [cytosol] + D-Malate [cytosol]
   Genes: Pseudomonas_E_qingdaonensis_S5_bc5__testmultiplegenomes.RAST.CDS.3631

102. Maltose permease MAL31 (R_rxn05605), EC 2.A.56.-.-
   H+ [extracellular space] + L-Malate [extracellular space] <-> H+ [cytosol] + L-Malate [cytosol]
   Genes: Pseudomonas_E_qingdaonensis_S5_bc5__testmultiplegenomes.RAST.CDS.3085

103. L methionine S oxide transport via ABC system (R_rxn05613)
   ATP [cytosol] + H2O [cytosol] + L-Methionine Sulfoxide [extracellular space] -> H+ [cytosol] + ADP [cytosol] + Phosphate [cytosol] + L-Methionine Sulfoxide [cytosol]
   Genes: (Pseudomonas_E_qingdaonensis_S5_bc5__testmultiplegenomes.RAST.CDS.64 or Pseudomonas_E_qingdaonensis_S5_bc5__testmultiplegenomes.RAST.CDS.5502 or Pseudomonas_E_qingdaonensis_S5_bc5__testmultiplegenomes.RAST.CDS.5368 or Pseudomonas_E_qingdaonensis_S5_bc5__testmultiplegenomes.RAST.CDS.5517) and (Pseudomonas_E_qingdaonensis_S5_bc5__testmultiplegenomes.RAST.CDS.63 or Pseudomonas_E_qingdaonensis_S5_bc5__testmultiplegenomes.RAST.CDS.5369 or Pseudomonas_E_qingdaonensis_S5_bc5__testmultiplegenomes.RAST.CDS.5515)

104. L methionine R oxide transport via ABC system (R_rxn05614)
   ATP [cytosol] + H2O [cytosol] + L-methionine-R-sulfoxide [extracellular space] -> H+ [cytosol] + ADP [cytosol] + Phosphate [cytosol] + L-methionine-R-sulfoxide [cytosol]
   Genes: (Pseudomonas_E_qingdaonensis_S5_bc5__testmultiplegenomes.RAST.CDS.63 or Pseudomonas_E_qingdaonensis_S5_bc5__testmultiplegenomes.RAST.CDS.5369 or Pseudomonas_E_qingdaonensis_S5_bc5__testmultiplegenomes.RAST.CDS.5515) and (Pseudomonas_E_qingdaonensis_S5_bc5__testmultiplegenomes.RAST.CDS.5368 or Pseudomonas_E_qingdaonensis_S5_bc5__testmultiplegenomes.RAST.CDS.5517 or Pseudomonas_E_qingdaonensis_S5_bc5__testmultiplegenomes.RAST.CDS.64 or Pseudomonas_E_qingdaonensis_S5_bc5__testmultiplegenomes.RAST.CDS.5502)

105. manganese transport in via proton symport (R_rxn05618), EC 2.A.55.-.-
   H+ [extracellular space] + Manganese [extracellular space] -> H+ [cytosol] + Manganese [cytosol]
   Genes: Pseudomonas_E_qingdaonensis_S5_bc5__testmultiplegenomes.RAST.CDS.3114 or Pseudomonas_E_qingdaonensis_S5_bc5__testmultiplegenomes.RAST.CDS.3113

106. MOPS transport via ABC system (R_rxn05620)
   ATP [cytosol] + H2O [cytosol] + MOPS [extracellular space] -> H+ [cytosol] + ADP [cytosol] + Phosphate [cytosol] + MOPS [cytosol]
   Genes: (Pseudomonas_E_qingdaonensis_S5_bc5__testmultiplegenomes.RAST.CDS.4434 or Pseudomonas_E_qingdaonensis_S5_bc5__testmultiplegenomes.RAST.CDS.3907) and (Pseudomonas_E_qingdaonensis_S5_bc5__testmultiplegenomes.RAST.CDS.2419 or Pseudomonas_E_qingdaonensis_S5_bc5__testmultiplegenomes.RAST.CDS.3906 or Pseudomonas_E_qingdaonensis_S5_bc5__testmultiplegenomes.RAST.CDS.1395)

107. methanesulfonate transport via ABC system (R_rxn05621)
   ATP [cytosol] + H2O [cytosol] + Methanesulfonate [extracellular space] -> H+ [cytosol] + ADP [cytosol] + Phosphate [cytosol] + Methanesulfonate [cytosol]
   Genes: (Pseudomonas_E_qingdaonensis_S5_bc5__testmultiplegenomes.RAST.CDS.5542 or Pseudomonas_E_qingdaonensis_S5_bc5__testmultiplegenomes.RAST.CDS.5541) or ((Pseudomonas_E_qingdaonensis_S5_bc5__testmultiplegenomes.RAST.CDS.2419 or Pseudomonas_E_qingdaonensis_S5_bc5__testmultiplegenomes.RAST.CDS.3906 or Pseudomonas_E_qingdaonensis_S5_bc5__testmultiplegenomes.RAST.CDS.1395) and (Pseudomonas_E_qingdaonensis_S5_bc5__testmultiplegenomes.RAST.CDS.3907 or Pseudomonas_E_qingdaonensis_S5_bc5__testmultiplegenomes.RAST.CDS.4434)) or Pseudomonas_E_qingdaonensis_S5_bc5__testmultiplegenomes.RAST.CDS.5546 or Pseudomonas_E_qingdaonensis_S5_bc5__testmultiplegenomes.RAST.CDS.5547

108. riboflavin transport in via proton symport (R_rxn05645)
   H+ [extracellular space] + Riboflavin [extracellular space] <-> H+ [cytosol] + Riboflavin [cytosol]
   Genes: unknown gene

109. D serine transport via proton symport (R_rxn05649), EC 2.A.3.1.-
   H+ [extracellular space] + D-Serine [extracellular space] <-> H+ [cytosol] + D-Serine [cytosol]
   Genes: Pseudomonas_E_qingdaonensis_S5_bc5__testmultiplegenomes.RAST.CDS.5946

110. Transport of succinate extracellular (R_rxn05654), EC 2.A.56.-.-
   H+ [extracellular space] + Succinate [extracellular space] <-> H+ [cytosol] + Succinate [cytosol]
   Genes: Pseudomonas_E_qingdaonensis_S5_bc5__testmultiplegenomes.RAST.CDS.3631 or Pseudomonas_E_qingdaonensis_S5_bc5__testmultiplegenomes.RAST.CDS.3085

111. sulfoacetate transport via ABC system (R_rxn05656)
   ATP [cytosol] + H2O [cytosol] + Sulfoacetate [extracellular space] -> H+ [cytosol] + ADP [cytosol] + Phosphate [cytosol] + Sulfoacetate [cytosol]
   Genes: (Pseudomonas_E_qingdaonensis_S5_bc5__testmultiplegenomes.RAST.CDS.5542 or Pseudomonas_E_qingdaonensis_S5_bc5__testmultiplegenomes.RAST.CDS.5541) or ((Pseudomonas_E_qingdaonensis_S5_bc5__testmultiplegenomes.RAST.CDS.1395 or Pseudomonas_E_qingdaonensis_S5_bc5__testmultiplegenomes.RAST.CDS.3906 or Pseudomonas_E_qingdaonensis_S5_bc5__testmultiplegenomes.RAST.CDS.2419) and (Pseudomonas_E_qingdaonensis_S5_bc5__testmultiplegenomes.RAST.CDS.3907 or Pseudomonas_E_qingdaonensis_S5_bc5__testmultiplegenomes.RAST.CDS.4434)) or Pseudomonas_E_qingdaonensis_S5_bc5__testmultiplegenomes.RAST.CDS.5546 or Pseudomonas_E_qingdaonensis_S5_bc5__testmultiplegenomes.RAST.CDS.5547

112. TRANS RXNBWI 115637cemaizeexpTRP (R_rxn05663), EC 2.A.3.1.-
   H+ [extracellular space] + L-Tryptophan [extracellular space] <-> H+ [cytosol] + L-Tryptophan [cytosol]
   Genes: Pseudomonas_E_qingdaonensis_S5_bc5__testmultiplegenomes.RAST.CDS.181 or Pseudomonas_E_qingdaonensis_S5_bc5__testmultiplegenomes.RAST.CDS.825 or Pseudomonas_E_qingdaonensis_S5_bc5__testmultiplegenomes.RAST.CDS.180 or Pseudomonas_E_qingdaonensis_S5_bc5__testmultiplegenomes.RAST.CDS.826

113. allantoin transport in via proton symport (R_rxn05682)
   Allantoin [extracellular space] + H+ [extracellular space] <-> H+ [cytosol] + Allantoin [cytosol]
   Genes: Pseudomonas_E_qingdaonensis_S5_bc5__testmultiplegenomes.RAST.CDS.4731 or Pseudomonas_E_qingdaonensis_S5_bc5__testmultiplegenomes.RAST.CDS.4730 or Pseudomonas_E_qingdaonensis_S5_bc5__testmultiplegenomes.RAST.CDS.1719

114. Butyrate transport via proton symport reversible (R_rxn05683)
   Butyrate (n-C4:0) [extracellular space] + H+ [extracellular space] <-> H+ [cytosol] + Butyrate (n-C4:0) [cytosol]
   Genes: Pseudomonas_E_qingdaonensis_S5_bc5__testmultiplegenomes.RAST.CDS.2487

115. D alanyl D alanine DalaDala transport via ABC system periplasm (R_rxn08098), EC 3.6.3.23
   ATP [cytosol] + H2O [cytosol] + D-Alanyl-D-alanine [extracellular space] -> H+ [cytosol] + ADP [cytosol] + Phosphate [cytosol] + D-Alanyl-D-alanine [cytosol]
   Genes: Pseudomonas_E_qingdaonensis_S5_bc5__testmultiplegenomes.RAST.CDS.166 or Pseudomonas_E_qingdaonensis_S5_bc5__testmultiplegenomes.RAST.CDS.163 or (Pseudomonas_E_qingdaonensis_S5_bc5__testmultiplegenomes.RAST.CDS.171 or Pseudomonas_E_qingdaonensis_S5_bc5__testmultiplegenomes.RAST.CDS.173 or Pseudomonas_E_qingdaonensis_S5_bc5__testmultiplegenomes.RAST.CDS.170 or Pseudomonas_E_qingdaonensis_S5_bc5__testmultiplegenomes.RAST.CDS.168 or Pseudomonas_E_qingdaonensis_S5_bc5__testmultiplegenomes.RAST.CDS.172) or Pseudomonas_E_qingdaonensis_S5_bc5__testmultiplegenomes.RAST.CDS.167 or (Pseudomonas_E_qingdaonensis_S5_bc5__testmultiplegenomes.RAST.CDS.165 or Pseudomonas_E_qingdaonensis_S5_bc5__testmultiplegenomes.RAST.CDS.164)

116. ABC 5 RXNcp (R_rxn08192), EC 3.6.3.33
   ATP [cytosol] + H2O [cytosol] + Cob(I)alamin [extracellular space] -> H+ [cytosol] + ADP [cytosol] + Phosphate [cytosol] + Cob(I)alamin [cytosol]
   Genes: Pseudomonas_E_qingdaonensis_S5_bc5__testmultiplegenomes.RAST.CDS.991 or Pseudomonas_E_qingdaonensis_S5_bc5__testmultiplegenomes.RAST.CDS.3070

117. TRANS RXN 99cp (R_rxn08213)
   Choline [extracellular space] + H+ [extracellular space] <-> H+ [cytosol] + Choline [cytosol]
   Genes: (Pseudomonas_E_qingdaonensis_S5_bc5__testmultiplegenomes.RAST.CDS.3109 or Pseudomonas_E_qingdaonensis_S5_bc5__testmultiplegenomes.RAST.CDS.4762 or Pseudomonas_E_qingdaonensis_S5_bc5__testmultiplegenomes.RAST.CDS.3108 or Pseudomonas_E_qingdaonensis_S5_bc5__testmultiplegenomes.RAST.CDS.5530 or Pseudomonas_E_qingdaonensis_S5_bc5__testmultiplegenomes.RAST.CDS.5529) or (Pseudomonas_E_qingdaonensis_S5_bc5__testmultiplegenomes.RAST.CDS.1757 or Pseudomonas_E_qingdaonensis_S5_bc5__testmultiplegenomes.RAST.CDS.1756 or Pseudomonas_E_qingdaonensis_S5_bc5__testmultiplegenomes.RAST.CDS.1457)

118. Chlorideproton antiport (R_rxn08233)
   H+ [cytosol] + 2 Chloride [extracellular space] -> H+ [extracellular space] + 2 Chloride [cytosol]
   Genes: unknown gene

119. L carnitine outward transport H plus antiport (R_rxn08262)
   L-Carnitine [extracellular space] + H+ [extracellular space] <-> H+ [cytosol] + L-Carnitine [cytosol]
   Genes: Pseudomonas_E_qingdaonensis_S5_bc5__testmultiplegenomes.RAST.CDS.1457 or Pseudomonas_E_qingdaonensis_S5_bc5__testmultiplegenomes.RAST.CDS.1756 or Pseudomonas_E_qingdaonensis_S5_bc5__testmultiplegenomes.RAST.CDS.1757

120. TRANS RXN 16cp (R_rxn08578)
   D-Galactonate [extracellular space] + H+ [extracellular space] <-> H+ [cytosol] + D-Galactonate [cytosol]
   Genes: Pseudomonas_E_qingdaonensis_S5_bc5__testmultiplegenomes.RAST.CDS.6220

121. hydrogen transport via diffusion extracellular to periplasm (R_rxn08691)
   Hydrogen [cytosol] <-> Hydrogen [extracellular space]
   Genes: unknown gene

122. Mercury Hg plus 2 ABC transporter periplasm (R_rxn08715)
   ATP [cytosol] + H2O [cytosol] + Mercury charged 2 [cytosol] -> H+ [cytosol] + ADP [cytosol] + Phosphate [cytosol] + Mercury charged 2 [extracellular space]
   Genes: Pseudomonas_E_qingdaonensis_S5_bc5__testmultiplegenomes.RAST.CDS.6040 or Pseudomonas_E_qingdaonensis_S5_bc5__testmultiplegenomes.RAST.CDS.4859 or Pseudomonas_E_qingdaonensis_S5_bc5__testmultiplegenomes.RAST.CDS.6041 or Pseudomonas_E_qingdaonensis_S5_bc5__testmultiplegenomes.RAST.CDS.5278 or Pseudomonas_E_qingdaonensis_S5_bc5__testmultiplegenomes.RAST.CDS.4858 or Pseudomonas_E_qingdaonensis_S5_bc5__testmultiplegenomes.RAST.CDS.5250 or Pseudomonas_E_qingdaonensis_S5_bc5__testmultiplegenomes.RAST.CDS.5279

123. hydrogenase ubiquinone 8 2 protons periplasm (R_rxn08734), EC 1.18.99.1
   2 H+ [cytosol] + Hydrogen [cytosol] + Ubiquinone-8 [cytosol] -> 2 H+ [extracellular space] + Ubiquinol-8 [cytosol]
   Genes: Pseudomonas_E_qingdaonensis_S5_bc5__testmultiplegenomes.RAST.CDS.6114

124. NMN permease periplasm (R_rxn08995)
   NMN [extracellular space] <-> NMN [cytosol]
   Genes: Pseudomonas_E_qingdaonensis_S5_bc5__testmultiplegenomes.RAST.CDS.2168

125. NADP transhydrogenase periplasm (R_rxn09295), EC 1.6.1.1
   2 H+ [extracellular space] + NADH [cytosol] + NADP+ [cytosol] -> 2 H+ [cytosol] + NAD+ [cytosol] + NADPH [cytosol]
   Genes: Pseudomonas_E_qingdaonensis_S5_bc5__testmultiplegenomes.RAST.CDS.5429 or Pseudomonas_E_qingdaonensis_S5_bc5__testmultiplegenomes.RAST.CDS.5428 or Pseudomonas_E_qingdaonensis_S5_bc5__testmultiplegenomes.RAST.CDS.5430 or (Pseudomonas_E_qingdaonensis_S5_bc5__testmultiplegenomes.RAST.CDS.3135 or Pseudomonas_E_qingdaonensis_S5_bc5__testmultiplegenomes.RAST.CDS.3134)

126. Thiamine transporter (R_rxn09657)
   H+ [extracellular space] + Thiamin [extracellular space] <-> H+ [cytosol] + Thiamin [cytosol]
   Genes: Pseudomonas_E_qingdaonensis_S5_bc5__testmultiplegenomes.RAST.CDS.1719 or Pseudomonas_E_qingdaonensis_S5_bc5__testmultiplegenomes.RAST.CDS.4730 or Pseudomonas_E_qingdaonensis_S5_bc5__testmultiplegenomes.RAST.CDS.4731

127. TRANS RXNBWI 115637cemaizeexpGLN (R_rxn09678)
   L-Glutamine [extracellular space] + H+ [extracellular space] <-> H+ [cytosol] + L-Glutamine [cytosol]
   Genes: unknown gene

128. TRANS RXNBWI 115637cemaizeexpCYS (R_rxn09690)
   L-Cysteine [extracellular space] + H+ [extracellular space] <-> H+ [cytosol] + L-Cysteine [cytosol]
   Genes: unknown gene

129. Biotin uptake (R_rxn09693)
   Biotin [extracellular space] + H+ [extracellular space] <-> H+ [cytosol] + Biotin [cytosol]
   Genes: unknown gene

130. S adenosylmethionine permease SAM3 (R_rxn09696)
   S-Adenosyl-L-methionine [extracellular space] + H+ [extracellular space] <-> H+ [cytosol] + S-Adenosyl-L-methionine [cytosol]
   Genes: unknown gene

131. cytochrome c oxidase H plus e 2 (R_rxn10043), EC 1.9.3.1
   6 H+ [cytosol] + 0.5 O2 [cytosol] + 2 Ferrocytochrome c-553 [cytosol] -> H2O [cytosol] + 4 H+ [extracellular space] + 2 Ferricytochrome c-553 [cytosol]
   Genes: Pseudomonas_E_qingdaonensis_S5_bc5__testmultiplegenomes.RAST.CDS.5360 and Pseudomonas_E_qingdaonensis_S5_bc5__testmultiplegenomes.RAST.CDS.5358 and Pseudomonas_E_qingdaonensis_S5_bc5__testmultiplegenomes.RAST.CDS.5357

132. formate dehydrogenase quinone 8 2 protons (R_rxn10114), EC 1.2.2.1
   3 H+ [cytosol] + Formate [cytosol] + Ubiquinone-8 [cytosol] -> 2 H+ [extracellular space] + CO2 [cytosol] + Ubiquinol-8 [cytosol]
   Genes: (Pseudomonas_E_qingdaonensis_S5_bc5__testmultiplegenomes.RAST.CDS.2513 or Pseudomonas_E_qingdaonensis_S5_bc5__testmultiplegenomes.RAST.CDS.4504) and (Pseudomonas_E_qingdaonensis_S5_bc5__testmultiplegenomes.RAST.CDS.4508 or Pseudomonas_E_qingdaonensis_S5_bc5__testmultiplegenomes.RAST.CDS.4505 or Pseudomonas_E_qingdaonensis_S5_bc5__testmultiplegenomes.RAST.CDS.4506 or Pseudomonas_E_qingdaonensis_S5_bc5__testmultiplegenomes.RAST.CDS.4507) and Pseudomonas_E_qingdaonensis_S5_bc5__testmultiplegenomes.RAST.CDS.2512 and (Pseudomonas_E_qingdaonensis_S5_bc5__testmultiplegenomes.RAST.CDS.4503 or Pseudomonas_E_qingdaonensis_S5_bc5__testmultiplegenomes.RAST.CDS.2514)

133. NADH dehydrogenase ubiquinone 8 35 protons (R_rxn10122), EC 1.6.5.3
   4.5 H+ [cytosol] + NADH [cytosol] + Ubiquinone-8 [cytosol] -> 3.5 H+ [extracellular space] + NAD+ [cytosol] + Ubiquinol-8 [cytosol]
   Genes: Pseudomonas_E_qingdaonensis_S5_bc5__testmultiplegenomes.RAST.CDS.2824 and Pseudomonas_E_qingdaonensis_S5_bc5__testmultiplegenomes.RAST.CDS.2836 and Pseudomonas_E_qingdaonensis_S5_bc5__testmultiplegenomes.RAST.CDS.2826 and Pseudomonas_E_qingdaonensis_S5_bc5__testmultiplegenomes.RAST.CDS.2827 and (Pseudomonas_E_qingdaonensis_S5_bc5__testmultiplegenomes.RAST.CDS.2832 or Pseudomonas_E_qingdaonensis_S5_bc5__testmultiplegenomes.RAST.CDS.2833) and Pseudomonas_E_qingdaonensis_S5_bc5__testmultiplegenomes.RAST.CDS.2834 and Pseudomonas_E_qingdaonensis_S5_bc5__testmultiplegenomes.RAST.CDS.2838 and (Pseudomonas_E_qingdaonensis_S5_bc5__testmultiplegenomes.RAST.CDS.2829 or Pseudomonas_E_qingdaonensis_S5_bc5__testmultiplegenomes.RAST.CDS.2830) and Pseudomonas_E_qingdaonensis_S5_bc5__testmultiplegenomes.RAST.CDS.2837 and Pseudomonas_E_qingdaonensis_S5_bc5__testmultiplegenomes.RAST.CDS.2825 and Pseudomonas_E_qingdaonensis_S5_bc5__testmultiplegenomes.RAST.CDS.2828 and Pseudomonas_E_qingdaonensis_S5_bc5__testmultiplegenomes.RAST.CDS.2835 and Pseudomonas_E_qingdaonensis_S5_bc5__testmultiplegenomes.RAST.CDS.2826 and Pseudomonas_E_qingdaonensis_S5_bc5__testmultiplegenomes.RAST.CDS.2831

134. Octadecanoate transport via proton symport (R_rxn10161)
   H+ [extracellular space] + Octadecanoate (n-C18:0) [extracellular space] <-> H+ [cytosol] + Octadecanoate (n-C18:0) [cytosol]
   Genes: Pseudomonas_E_qingdaonensis_S5_bc5__testmultiplegenomes.RAST.CDS.3573

135. Hexadecanoate transport via proton symport (R_rxn10162)
   H+ [extracellular space] + Hexadecanoate (n-C16:0) [extracellular space] <-> H+ [cytosol] + Hexadecanoate (n-C16:0) [cytosol]
   Genes: Pseudomonas_E_qingdaonensis_S5_bc5__testmultiplegenomes.RAST.CDS.3573

136. Tetradecanoate transport via proton symport (R_rxn10163)
   H+ [extracellular space] + Tetradecanoate (n-C14:0) [extracellular space] <-> H+ [cytosol] + Tetradecanoate (n-C14:0) [cytosol]
   Genes: Pseudomonas_E_qingdaonensis_S5_bc5__testmultiplegenomes.RAST.CDS.3573

137. Lead Pb plus 2 ABC transporter (R_rxn10344)
   ATP [cytosol] + H2O [cytosol] + Pb [cytosol] -> H+ [cytosol] + ADP [cytosol] + Phosphate [cytosol] + Pb [extracellular space]
   Genes: Pseudomonas_E_qingdaonensis_S5_bc5__testmultiplegenomes.RAST.CDS.4858 or Pseudomonas_E_qingdaonensis_S5_bc5__testmultiplegenomes.RAST.CDS.5250 or Pseudomonas_E_qingdaonensis_S5_bc5__testmultiplegenomes.RAST.CDS.5279 or Pseudomonas_E_qingdaonensis_S5_bc5__testmultiplegenomes.RAST.CDS.6041 or Pseudomonas_E_qingdaonensis_S5_bc5__testmultiplegenomes.RAST.CDS.4859 or Pseudomonas_E_qingdaonensis_S5_bc5__testmultiplegenomes.RAST.CDS.5278 or Pseudomonas_E_qingdaonensis_S5_bc5__testmultiplegenomes.RAST.CDS.6040

138. L cystine transport via ABC system (R_rxn10415), EC 3.A.1.3.-
   ATP [cytosol] + H2O [cytosol] + L Cystine [extracellular space] <-> H+ [cytosol] + ADP [cytosol] + Phosphate [cytosol] + L Cystine [cytosol]
   Genes: Pseudomonas_E_qingdaonensis_S5_bc5__testmultiplegenomes.RAST.CDS.5524 or Pseudomonas_E_qingdaonensis_S5_bc5__testmultiplegenomes.RAST.CDS.5525 or Pseudomonas_E_qingdaonensis_S5_bc5__testmultiplegenomes.RAST.CDS.5523

139. Methane Transport (R_rxn10471)
   Methane [extracellular space] <-> Methane [cytosol]
   Genes: unknown gene

140. Methanol diffusion (R_rxn10570)
   Methanol [extracellular space] <-> Methanol [cytosol]
   Genes: unknown gene

141. phosphate ABC transporter permease protein (R_rxn11268)
   H+ [cytosol] + Diphosphate [cytosol] -> H+ [extracellular space] + Diphosphate [extracellular space]
   Genes: Pseudomonas_E_qingdaonensis_S5_bc5__testmultiplegenomes.RAST.CDS.1426 or Pseudomonas_E_qingdaonensis_S5_bc5__testmultiplegenomes.RAST.CDS.3928

142. transport of r 3 hydroxybutanoate extraorganism cytosolpassive (R_rxn12405)
   (R)-3-Hydroxybutanoate [extracellular space] <-> (R)-3-Hydroxybutanoate [cytosol]
   Genes: Pseudomonas_E_qingdaonensis_S5_bc5__testmultiplegenomes.RAST.CDS.2113

143. 4 Hydroxybenzoate transport via proton symport (R_rxn12549)
   4-Hydroxybenzoate [extracellular space] + H+ [extracellular space] <-> H+ [cytosol] + 4-Hydroxybenzoate [cytosol]
   Genes: Pseudomonas_E_qingdaonensis_S5_bc5__testmultiplegenomes.RAST.CDS.3924 or Pseudomonas_E_qingdaonensis_S5_bc5__testmultiplegenomes.RAST.CDS.3925

144. Pyridoxal transport (R_rxn12666)
   Pyridoxal [extracellular space] <-> Pyridoxal [cytosol]
   Genes: unknown gene

145. phosphonate transporting ATPase (R_rxn13892), EC 3.6.3.28, 7.3.2.2
   ATP [cytosol] + H2O [cytosol] + ppn [extracellular space] -> H+ [cytosol] + ADP [cytosol] + Phosphate [cytosol] + ppn [cytosol]
   Genes: Pseudomonas_E_qingdaonensis_S5_bc5__testmultiplegenomes.RAST.CDS.3798

146. ATP phosphohydrolase polar amino acid importing (R_rxn05151), EC 3.6.3.21
   ATP [cytosol] + H2O [cytosol] + L-Lysine [extracellular space] -> H+ [cytosol] + ADP [cytosol] + Phosphate [cytosol] + L-Lysine [cytosol]
   Genes: Pseudomonas_E_qingdaonensis_S5_bc5__testmultiplegenomes.RAST.CDS.3722 or (Pseudomonas_E_qingdaonensis_S5_bc5__testmultiplegenomes.RAST.CDS.3723 or Pseudomonas_E_qingdaonensis_S5_bc5__testmultiplegenomes.RAST.CDS.1694 or Pseudomonas_E_qingdaonensis_S5_bc5__testmultiplegenomes.RAST.CDS.3076) or (Pseudomonas_E_qingdaonensis_S5_bc5__testmultiplegenomes.RAST.CDS.3726 or Pseudomonas_E_qingdaonensis_S5_bc5__testmultiplegenomes.RAST.CDS.1692 or Pseudomonas_E_qingdaonensis_S5_bc5__testmultiplegenomes.RAST.CDS.3078 or Pseudomonas_E_qingdaonensis_S5_bc5__testmultiplegenomes.RAST.CDS.5649 or Pseudomonas_E_qingdaonensis_S5_bc5__testmultiplegenomes.RAST.CDS.3079) or (Pseudomonas_E_qingdaonensis_S5_bc5__testmultiplegenomes.RAST.CDS.3724 or Pseudomonas_E_qingdaonensis_S5_bc5__testmultiplegenomes.RAST.CDS.3077)

147. L lysine transport out via proton antiport reversible (R_rxn05305)
   H+ [extracellular space] + L-Lysine [cytosol] <-> H+ [cytosol] + L-Lysine [extracellular space]
   Genes: Pseudomonas_E_qingdaonensis_S5_bc5__testmultiplegenomes.RAST.CDS.1792 or Pseudomonas_E_qingdaonensis_S5_bc5__testmultiplegenomes.RAST.CDS.1295 or Pseudomonas_E_qingdaonensis_S5_bc5__testmultiplegenomes.RAST.CDS.6030 or Pseudomonas_E_qingdaonensis_S5_bc5__testmultiplegenomes.RAST.CDS.1479 or Pseudomonas_E_qingdaonensis_S5_bc5__testmultiplegenomes.RAST.CDS.3778 or Pseudomonas_E_qingdaonensis_S5_bc5__testmultiplegenomes.RAST.CDS.2122 or Pseudomonas_E_qingdaonensis_S5_bc5__testmultiplegenomes.RAST.CDS.745 or Pseudomonas_E_qingdaonensis_S5_bc5__testmultiplegenomes.RAST.CDS.2480 or Pseudomonas_E_qingdaonensis_S5_bc5__testmultiplegenomes.RAST.CDS.2395 or Pseudomonas_E_qingdaonensis_S5_bc5__testmultiplegenomes.RAST.CDS.2121 or Pseudomonas_E_qingdaonensis_S5_bc5__testmultiplegenomes.RAST.CDS.2394

148. nonpolar amino acid transporting ATPase (R_rxn05165), EC 3.6.3.22
   ATP [cytosol] + H2O [cytosol] + L-Proline [extracellular space] -> H+ [cytosol] + ADP [cytosol] + Phosphate [cytosol] + L-Proline [cytosol]
   Genes: Pseudomonas_E_qingdaonensis_S5_bc5__testmultiplegenomes.RAST.CDS.1294 or Pseudomonas_E_qingdaonensis_S5_bc5__testmultiplegenomes.RAST.CDS.1293

149. Na plus Proline L symporter (R_rxn05221)
   Sodium [extracellular space] + L-Proline [extracellular space] <-> L-Proline [cytosol] + Sodium [cytosol]
   Genes: Pseudomonas_E_qingdaonensis_S5_bc5__testmultiplegenomes.RAST.CDS.5813 or Pseudomonas_E_qingdaonensis_S5_bc5__testmultiplegenomes.RAST.CDS.5814

150. TRANS RXNBWI 115637cemaizeexpPRO (R_rxn05638)
   H+ [cytosol] + L-Proline [cytosol] -> H+ [extracellular space] + L-Proline [extracellular space]
   Genes: Pseudomonas_E_qingdaonensis_S5_bc5__testmultiplegenomes.RAST.CDS.5101 or Pseudomonas_E_qingdaonensis_S5_bc5__testmultiplegenomes.RAST.CDS.5100

151. L proline transport via diffusion extracellular to periplasm (R_rxn09193)
   L-Proline [cytosol] -> L-Proline [extracellular space]
   Genes: Pseudomonas_E_qingdaonensis_S5_bc5__testmultiplegenomes.RAST.CDS.5100 or Pseudomonas_E_qingdaonensis_S5_bc5__testmultiplegenomes.RAST.CDS.5101

152. RXNBWI 115367ce (R_rxn05166)
   ATP [cytosol] + H2O [cytosol] + Co2+ [extracellular space] -> H+ [cytosol] + ADP [cytosol] + Phosphate [cytosol] + Co2+ [cytosol]
   Genes: Pseudomonas_E_qingdaonensis_S5_bc5__testmultiplegenomes.RAST.CDS.2930 or Pseudomonas_E_qingdaonensis_S5_bc5__testmultiplegenomes.RAST.CDS.2931 or Pseudomonas_E_qingdaonensis_S5_bc5__testmultiplegenomes.RAST.CDS.2929

153. cobalt Co plus 2 transport via diffusion extracellular to periplasm (R_rxn08241)
   Co2+ [cytosol] <-> Co2+ [extracellular space]
   Genes: Pseudomonas_E_qingdaonensis_S5_bc5__testmultiplegenomes.RAST.CDS.3218 or Pseudomonas_E_qingdaonensis_S5_bc5__testmultiplegenomes.RAST.CDS.3411 or Pseudomonas_E_qingdaonensis_S5_bc5__testmultiplegenomes.RAST.CDS.3412 or Pseudomonas_E_qingdaonensis_S5_bc5__testmultiplegenomes.RAST.CDS.3410

154. spermidine transport via ABC system (R_rxn05175), EC 3.6.3.31
   ATP [cytosol] + H2O [cytosol] + Spermidine [extracellular space] -> H+ [cytosol] + ADP [cytosol] + Phosphate [cytosol] + Spermidine [cytosol]
   Genes: ((Pseudomonas_E_qingdaonensis_S5_bc5__testmultiplegenomes.RAST.CDS.4890 or Pseudomonas_E_qingdaonensis_S5_bc5__testmultiplegenomes.RAST.CDS.4891) and Pseudomonas_E_qingdaonensis_S5_bc5__testmultiplegenomes.RAST.CDS.4892 and Pseudomonas_E_qingdaonensis_S5_bc5__testmultiplegenomes.RAST.CDS.4894) or Pseudomonas_E_qingdaonensis_S5_bc5__testmultiplegenomes.RAST.CDS.4597 or (Pseudomonas_E_qingdaonensis_S5_bc5__testmultiplegenomes.RAST.CDS.1489 or Pseudomonas_E_qingdaonensis_S5_bc5__testmultiplegenomes.RAST.CDS.2761 or Pseudomonas_E_qingdaonensis_S5_bc5__testmultiplegenomes.RAST.CDS.1488 or Pseudomonas_E_qingdaonensis_S5_bc5__testmultiplegenomes.RAST.CDS.2255 or Pseudomonas_E_qingdaonensis_S5_bc5__testmultiplegenomes.RAST.CDS.1928 or Pseudomonas_E_qingdaonensis_S5_bc5__testmultiplegenomes.RAST.CDS.2042 or Pseudomonas_E_qingdaonensis_S5_bc5__testmultiplegenomes.RAST.CDS.4318 or Pseudomonas_E_qingdaonensis_S5_bc5__testmultiplegenomes.RAST.CDS.2760 or Pseudomonas_E_qingdaonensis_S5_bc5__testmultiplegenomes.RAST.CDS.4600) or Pseudomonas_E_qingdaonensis_S5_bc5__testmultiplegenomes.RAST.CDS.4601 or (Pseudomonas_E_qingdaonensis_S5_bc5__testmultiplegenomes.RAST.CDS.4599 or Pseudomonas_E_qingdaonensis_S5_bc5__testmultiplegenomes.RAST.CDS.4598)

155. spermidine transport in via proton antiport (R_rxn05652)
   H+ [extracellular space] + Spermidine [cytosol] <-> H+ [cytosol] + Spermidine [extracellular space]
   Genes: Pseudomonas_E_qingdaonensis_S5_bc5__testmultiplegenomes.RAST.CDS.5642 or Pseudomonas_E_qingdaonensis_S5_bc5__testmultiplegenomes.RAST.CDS.5643

156. Copper transporting ATPase (R_rxn05528), EC 3.6.3.-, 3.6.3.4, 3.A.3.-.-
   ATP [cytosol] + H2O [cytosol] + Copper [cytosol] -> H+ [cytosol] + ADP [cytosol] + Phosphate [cytosol] + Copper [extracellular space]
   Genes: Pseudomonas_E_qingdaonensis_S5_bc5__testmultiplegenomes.RAST.CDS.6041 or Pseudomonas_E_qingdaonensis_S5_bc5__testmultiplegenomes.RAST.CDS.5279 or Pseudomonas_E_qingdaonensis_S5_bc5__testmultiplegenomes.RAST.CDS.4858 or Pseudomonas_E_qingdaonensis_S5_bc5__testmultiplegenomes.RAST.CDS.5250 or Pseudomonas_E_qingdaonensis_S5_bc5__testmultiplegenomes.RAST.CDS.1077 or Pseudomonas_E_qingdaonensis_S5_bc5__testmultiplegenomes.RAST.CDS.4859 or Pseudomonas_E_qingdaonensis_S5_bc5__testmultiplegenomes.RAST.CDS.5278 or Pseudomonas_E_qingdaonensis_S5_bc5__testmultiplegenomes.RAST.CDS.6040 or Pseudomonas_E_qingdaonensis_S5_bc5__testmultiplegenomes.RAST.CDS.1076

157. Copper transport via ABC system (R_rxn10481)
   ATP [cytosol] + H2O [cytosol] + Copper [extracellular space] -> H+ [cytosol] + ADP [cytosol] + Phosphate [cytosol] + Copper [cytosol]
   Genes: Pseudomonas_E_qingdaonensis_S5_bc5__testmultiplegenomes.RAST.CDS.6041 or Pseudomonas_E_qingdaonensis_S5_bc5__testmultiplegenomes.RAST.CDS.4858 or Pseudomonas_E_qingdaonensis_S5_bc5__testmultiplegenomes.RAST.CDS.5250 or Pseudomonas_E_qingdaonensis_S5_bc5__testmultiplegenomes.RAST.CDS.5279 or Pseudomonas_E_qingdaonensis_S5_bc5__testmultiplegenomes.RAST.CDS.1077 or Pseudomonas_E_qingdaonensis_S5_bc5__testmultiplegenomes.RAST.CDS.5278 or Pseudomonas_E_qingdaonensis_S5_bc5__testmultiplegenomes.RAST.CDS.4859 or Pseudomonas_E_qingdaonensis_S5_bc5__testmultiplegenomes.RAST.CDS.6040 or Pseudomonas_E_qingdaonensis_S5_bc5__testmultiplegenomes.RAST.CDS.1076

158. TRANS RXN 141ce (R_rxn05616), EC 1.A.35.-.-
   Magnesium [cytosol] <-> Magnesium [extracellular space]
   Genes: Pseudomonas_E_qingdaonensis_S5_bc5__testmultiplegenomes.RAST.CDS.3411 or Pseudomonas_E_qingdaonensis_S5_bc5__testmultiplegenomes.RAST.CDS.3412 or Pseudomonas_E_qingdaonensis_S5_bc5__testmultiplegenomes.RAST.CDS.3410 or Pseudomonas_E_qingdaonensis_S5_bc5__testmultiplegenomes.RAST.CDS.3218

159. Mg2 plus importing ATPase (R_rxn08924), EC 3.6.3.2, 7.2.2.m
   ATP [cytosol] + H2O [cytosol] + Magnesium [extracellular space] -> H+ [cytosol] + ADP [cytosol] + Phosphate [cytosol] + Magnesium [cytosol]
   Genes: unknown gene